One subsystem of Path2Models BMID000000141051, a genome-scale metabolic model of Burkholderia cenocepacia (strain MC0-3): 35 reactions and 63 genes.
The model assigns no subsystems; reactions are grouped by the KEGG pathway of their KEGG reaction, so a group may be only a fragment of its pathway. Arrows are two-way because the pipeline did not curate directions.

1. GDP-mannose 4,6-hydro-lyase (GDP-4-dehydro-6-deoxy-D-mannose-forming), EC 4.2.1.47
   H2O + GDP-4-dehydro-6-deoxy-alpha-D-mannose(2-) <=> GDP-alpha-D-mannose  (intracellular)
   Genes: Bcenmc03_3559 or MetaCyc_GHD9_3635_MONOMER

2. GTP:alpha-D-mannose-1-phosphate guanylyltransferase, EC 2.7.7.13
   H(+) + GTP + alpha-D-mannose 1-phosphate(2-) <=> diphosphate(3-) + GDP-alpha-D-mannose  (intracellular)
   Genes: Bcenmc03_0737 or Bcenmc03_0850 or Bcenmc03_3310 or Bcenmc03_3705

3. GDP:D-mannose-1-phosphate guanylyltransferase, EC 2.7.7.22
   H(+) + GDP-alpha-D-mannose + phosphate <=> H(+) + GDP(2-) + alpha-D-mannose 1-phosphate(2-)  (intracellular)
   Genes: Bcenmc03_0737 or Bcenmc03_0850 or Bcenmc03_3310 or Bcenmc03_3705 or MetaCyc_GHD9_3386_MONOMER or MetaCyc_GHD9_3782_MONOMER or MetaCyc_GHD9_760_MONOMER or MetaCyc_GHD9_874_MONOMER

4. D-mannose 6-phosphate 1,6-phosphomutase, EC 5.4.2.8
   alpha-D-mannose 1-phosphate(2-) <=> D-mannopyranose 6-phosphate(2-)  (intracellular)
   Genes: Bcenmc03_0863 or MetaCyc_GHD9_887_MONOMER

5. D-mannose-6-phosphate aldose-ketose-isomerase, EC 5.3.1.8
   beta-D-fructofuranose 6-phosphate(2-) <=> D-mannopyranose 6-phosphate(2-)  (intracellular)
   Genes: Bcenmc03_0737 or Bcenmc03_0850 or Bcenmc03_3310 or Bcenmc03_3705 or Bcenmc03_4772

6. UTP:alpha-D-glucose-1-phosphate uridylyltransferase, EC 2.7.7.9
   H(+) + diphosphate(3-) + UDP-D-glucose(2-) <=> H(+) + UTP (3-) + alpha-D-glucose 1-phosphate(2-)  (intracellular)
   Genes: Bcenmc03_1418 or Bcenmc03_3552 or MetaCyc_GHD9_3628_MONOMER or MetaCyc_GHD9_1458_MONOMER

7. alpha-D-Glucose 1-phosphate 1,6-phosphomutase, EC 5.4.2.10, 5.4.2.2, 5.4.2.5, 5.4.2.6, 5.4.2.8
   alpha-D-glucose 6-phosphate(2-) <=> alpha-D-glucose 1-phosphate(2-)  (intracellular)
   Genes: Bcenmc03_0863 or MetaCyc_GHD9_887_MONOMER

8. UDP-glucose:alpha-D-galactose-1-phosphate uridylyltransferase, EC 2.7.7.12
   alpha-D-galactose 1-phosphate(2-) + UDP-D-glucose(2-) <=> alpha-D-glucose 1-phosphate(2-) + UDP-alpha-D-galactose  (intracellular)

9. UDP-glucose 4-epimerase, EC 5.1.3.2
   UDP-D-glucose(2-) <=> UDP-alpha-D-galactose  (intracellular)
   Genes: Bcenmc03_0855 or Bcenmc03_0859 or MetaCyc_GHD9_883_MONOMER

10. UTP:N-acetyl-alpha-D-glucosamine-1-phosphate uridylyltransferase, EC 2.7.7.23
   H(+) + diphosphate(3-) + UDP-N-acetyl-alpha-D-glucosamine(2-) <=> H(+) + UTP (3-) + N-acetyl-alpha-D-glucosamine 1-phosphate(2-)  (intracellular)
   Genes: Bcenmc03_3001 or MetaCyc_GHD9_3075_MONOMER

11. Acetyl-CoA:D-glucosamine-1-phosphate N-acetyltransferase, EC 2.3.1.157
   H(+) + CoA + N-acetyl-alpha-D-glucosamine 1-phosphate(2-) <=> acetyl-CoA(4-) + alpha-D-glucosamine 1-phosphate(1-)  (intracellular)
   Genes: Bcenmc03_3001 or MetaCyc_GHD9_3075_MONOMER

12. acetyl-CoA:D-glucosamine-6-phosphate N-acetyltransferase, EC 2.3.1.4
   H(+) + CoA + N-acetyl-D-glucosamine 6-phosphate <=> acetyl-CoA(4-) + 2-ammonio-2-deoxy-D-glucopyranose 6-phosphate(1-)  (intracellular)
   Genes: Bcenmc03_2835

13. L-glutamine:D-fructose-6-phosphate isomerase (deaminating), EC 2.6.1.16
   L-glutamine zwitterion + beta-D-fructofuranose 6-phosphate(2-) <=> 2-ammonio-2-deoxy-D-glucopyranose 6-phosphate(1-) + L-glutamate  (intracellular)
   Genes: Bcenmc03_1309 or Bcenmc03_2834 or Bcenmc03_3002 or Bcenmc03_3423 or Bcenmc03_4076 or MetaCyc_GHD9_3499_MONOMER or MetaCyc_GHD9_4154_MONOMER or MetaCyc_GHD9_1349_MONOMER or MetaCyc_GHD9_3076_MONOMER or MetaCyc_GHD9_2908_MONOMER

14. N-Acetyl-D-glucosamine-6-phosphate amidohydrolase, EC 3.5.1.25
   H2O + N-acetyl-D-glucosamine 6-phosphate <=> acetate + 2-ammonio-2-deoxy-D-glucopyranose 6-phosphate(1-)  (intracellular)
   Genes: Bcenmc03_2835 or MetaCyc_GHD9_2909_MONOMER

15. Chitin amidohydrolase, EC 3.5.1.41
   H2O + chitin <=> acetate + chitosan  (intracellular)
   Genes: MetaCyc_GHD9_2038_MONOMER

16. D-Glucosamine 1-phosphate 1,6-phosphomutase, EC 5.4.2.10, 5.4.2.2
   alpha-D-glucosamine 1-phosphate(1-) <=> 2-ammonio-2-deoxy-D-glucopyranose 6-phosphate(1-)  (intracellular)
   Genes: Bcenmc03_1270 or MetaCyc_GHD9_1308_MONOMER

17. D-glucosamine-6-phosphate aminohydrolase (ketol isomerizing), EC 3.5.99.6
   H2O + 2-ammonio-2-deoxy-D-glucopyranose 6-phosphate(1-) <=> NH4(+) + beta-D-fructofuranose 6-phosphate(2-)  (intracellular)
   Genes: Bcenmc03_1309 or Bcenmc03_2834 or Bcenmc03_3002 or Bcenmc03_3423 or Bcenmc03_4076

18. alpha-D-Glucose 6-phosphate ketol-isomerase, EC 5.3.1.9
   beta-D-fructofuranose 6-phosphate(2-) <=> alpha-D-glucose 6-phosphate(2-)  (intracellular)
   Genes: Bcenmc03_1940 or MetaCyc_GHD9_1988_MONOMER

19. ATP:alpha-D-glucose 6-phosphotransferase, EC 2.7.1.1, 2.7.1.2
   H(+) + alpha-D-glucose 6-phosphate(2-) + ADP <=> ATP + alpha-D-glucose  (intracellular)
   Genes: Bcenmc03_0926

20. Polyphosphate:D-glucose 6-phosphotransferase, EC 2.7.1.63
   an oligophosphate + alpha-D-glucose <=> an oligophosphate + alpha-D-glucose 6-phosphate(2-)  (intracellular)
   Genes: Bcenmc03_0926

21. ATP:D-fructose 6-phosphotransferase, EC 2.7.1.1, 2.7.1.4
   H(+) + ADP + beta-D-fructofuranose 6-phosphate(2-) <=> beta-D-fructofuranose + ATP  (intracellular)
   Genes: Bcenmc03_1516 or Bcenmc03_2621 or Bcenmc03_2994

22. UDP-N-acetyl-D-glucosamine 2-epimerase, EC 3.2.1.-, 3.2.1.183, 5.1.3.14
   H2O + UDP-N-acetyl-alpha-D-glucosamine(2-) <=> H(+) + UDP + N-acetyl-alpha-D-mannosamine  (intracellular)
   Genes: Bcenmc03_1316

23. UDP-4-deoxy-4-formamido-L-arabinose:undecaprenyl-phosphate 4-deoxy-4-formamido-L-arabinosyltransferase, EC 2.4.2.-, 2.7.8.30, 2.7.8.-
   UDP-4-deoxy-4-formamido-beta-L-arabinose + ditrans,octacis-undecaprenyl phosphate <=> 4-deoxy-4-formamido-alpha-L-arabinopyranosyl di-trans,octa-cis-undecaprenyl phosphate + UDP  (intracellular)
   Genes: Bcenmc03_1884

24. UDP-N-acetyl-D-glucosamine 2-epimerase, EC 5.1.3.14
   UDP-N-acetyl-alpha-D-glucosamine(2-) <=> UDP-N-acetyl-alpha-D-mannosamine  (intracellular)
   Genes: Bcenmc03_1316 or MetaCyc_GHD9_1356_MONOMER

25. Phosphoenolpyruvate:UDP-N-acetyl-D-glucosamine 1-carboxyvinyl-transferase, EC 2.5.1.7
   UDP-N-acetyl-alpha-D-glucosamine(2-) + phosphoenolpyruvate <=> UDP-N-acetyl-3-O-(1-carboxylatovinyl)-alpha-D-glucosamine + phosphate  (intracellular)
   Genes: Bcenmc03_0402 or Bcenmc03_5962 or MetaCyc_GHD9_417_MONOMER

26. UDP-N-acetylmuramate:NADP+ oxidoreductase, EC 1.1.1.158
   H(+) + NADH(2-) + UDP-N-acetyl-3-O-(1-carboxylatovinyl)-alpha-D-glucosamine <=> UDP-N-acetyl-alpha-D-muramate + NAD(+)  (intracellular)
   Genes: Bcenmc03_2578

27. UDP-glucose:NAD+ 6-oxidoreductase, EC 1.1.1.22
   H2O + UDP-D-glucose(2-) + 2 NAD(+) <=> 3 H(+) + 2 NADH(2-) + UDP-alpha-D-glucuronate(3-)  (intracellular)
   Genes: Bcenmc03_1010 or Bcenmc03_3703 or MetaCyc_GHD9_3780_MONOMER or MetaCyc_GHD9_1042_MONOMER

28. CDP-4-dehydro-3,6-dideoxy-D-glucose:NAD+ 3-oxydoreductase, EC 1.17.1.1
   H(+) + NADH(2-) + CDP-4-dehydro-6-deoxy-D-glucose(2-) <=> CDP-4-dehydro-3,6-dideoxy-D-glucose(2-) + H2O + NAD(+)  (intracellular)
   Genes: Bcenmc03_2515

29. CDP-4-dehydro-3,6-dideoxy-D-glucose:NADP+ 3-oxydoreductase, EC 1.17.1.1
   H(+) + CDP-4-dehydro-6-deoxy-D-glucose(2-) + NADPH <=> CDP-4-dehydro-3,6-dideoxy-D-glucose(2-) + H2O + NADP(+)  (intracellular)
   Genes: Bcenmc03_2515

30. UDP-N-acetylmuramate:NADP+ oxidoreductase, EC 1.1.1.158
   H(+) + UDP-N-acetyl-3-O-(1-carboxylatovinyl)-alpha-D-glucosamine + NADPH <=> NADP(+) + UDP-N-acetyl-alpha-D-muramate  (intracellular)
   Genes: Bcenmc03_2578 or MetaCyc_GHD9_2650_MONOMER

31. chitobiose N-acetylglucosaminohydrolase, EC 3.2.1.52
   N,N'-diacetylchitobiose + H2O <=> 2 N-acetyl-D-glucosamine  (intracellular)
   Genes: Bcenmc03_1097 or Bcenmc03_2831 or Bcenmc03_6973 or MetaCyc_GHD9_1131_MONOMER or MetaCyc_GHD9_2905_MONOMER

32. D-Mannitol:NAD+ 2-oxidoreductase, EC 3.2.1.14
   H2O + chitin <=> N-acetyl-D-glucosamine + chitin  (intracellular)
   Genes: Bcenmc03_1643

33. [1,4-(N-Acetyl-beta-D-glucosaminyl)]n glycanohydrolase, EC 3.2.1.14
   H2O + chitin <=> N-acetyl-D-glucosaminide + chitin  (intracellular)
   Genes: Bcenmc03_1643

34. Protein-N(pai)-phosphohistidine:sugar N(pai)-phosphotransferase, EC 2.7.1.69
   2 H(+) + N-acetyl-D-glucosamine 6-phosphate + Protein histidine <=> N-acetyl-D-glucosamine + Protein N(pi)-phospho-L-histidine  (intracellular)
   Genes: Bcenmc03_2832

35. N-acetylmuramate 6-phosphate hydro-lyase (N-acetyl-D-glucosamine 6-phosphate forming), EC 4.2.1.126
   (R)-lactate + N-acetyl-D-glucosamine 6-phosphate <=> N-acetyl-beta-muramate 6-phosphate + H2O  (intracellular)

Genes: Bcenmc03_1940, MetaCyc_GHD9_1988_MONOMER, Bcenmc03_0863, MetaCyc_GHD9_887_MONOMER, Bcenmc03_0926, Bcenmc03_1418, Bcenmc03_3552, MetaCyc_GHD9_3628_MONOMER, MetaCyc_GHD9_1458_MONOMER, Bcenmc03_1010, Bcenmc03_3703, MetaCyc_GHD9_3780_MONOMER, MetaCyc_GHD9_1042_MONOMER, Bcenmc03_1516, Bcenmc03_2621, Bcenmc03_2994, Bcenmc03_0737, Bcenmc03_0850, Bcenmc03_3310, Bcenmc03_3705, Bcenmc03_4772, Bcenmc03_3559, MetaCyc_GHD9_3635_MONOMER, Bcenmc03_0855, Bcenmc03_0859, MetaCyc_GHD9_883_MONOMER, Bcenmc03_1309, Bcenmc03_2834, Bcenmc03_3002, Bcenmc03_3423, Bcenmc03_4076, MetaCyc_GHD9_3499_MONOMER, MetaCyc_GHD9_4154_MONOMER, MetaCyc_GHD9_1349_MONOMER, MetaCyc_GHD9_3076_MONOMER, MetaCyc_GHD9_2908_MONOMER, Bcenmc03_3001, MetaCyc_GHD9_3075_MONOMER, Bcenmc03_1316, Bcenmc03_2835, MetaCyc_GHD9_2909_MONOMER, Bcenmc03_1270, MetaCyc_GHD9_1308_MONOMER, Bcenmc03_1884, MetaCyc_GHD9_1356_MONOMER, Bcenmc03_0402, Bcenmc03_5962, MetaCyc_GHD9_417_MONOMER, Bcenmc03_2578, MetaCyc_GHD9_2650_MONOMER, Bcenmc03_1097, Bcenmc03_2831, Bcenmc03_6973, MetaCyc_GHD9_1131_MONOMER, MetaCyc_GHD9_2905_MONOMER, Bcenmc03_1643, Bcenmc03_2832, Bcenmc03_2515, MetaCyc_GHD9_3386_MONOMER, MetaCyc_GHD9_3782_MONOMER, MetaCyc_GHD9_760_MONOMER, MetaCyc_GHD9_874_MONOMER, MetaCyc_GHD9_2038_MONOMER

Subsystem: Amino sugar and nucleotide sugar metabolism